Lysine metabolism in Lachnoclostridium nov ERR2221158
Subsystem of AGORA2 Lachnoclostridium nov ERR2221158, a genome-scale metabolic model of Lachnoclostridium nov ERR2221158, version 2.01. It holds 5 reactions and 7 genes.
Reactions are grouped by the subsystem they have in other AGORA2 strains.

1. L,L-diaminopimelate aminotransferase, EC 2.6.1.83
   LL-2,6-Diaminoheptanedioate + 2-Oxoglutarate <=> L-glutamate + H2O + H+ + 2,3,4,5-Tetrahydrodipicolinate  (cytoplasm)
   Genes: ERR2221158.contigs.RAST.CDS.949
   MetaNetX MNXR33992

2. diaminopimelate epimerase, EC 5.1.1.7
   LL-2,6-Diaminoheptanedioate <=> meso-2,6-Diaminoheptanedioate  (cytoplasm)
   Genes: ERR2221158.contigs.RAST.CDS.950 or ERR2221158.contigs.RAST.CDS.1826
   MetaNetX MNXR1432

3. diaminopimelate decarboxylase, EC 4.1.1.20
   meso-2,6-Diaminoheptanedioate + H+ => CO2 + L-lysine  (cytoplasm)
   Genes: ERR2221158.contigs.RAST.CDS.3677 or ERR2221158.contigs.RAST.CDS.3524
   MetaNetX MNXR1430

4. lysine decarboxylase, EC 4.1.1.18
   H+ + L-lysine => 1,5-Diaminopentane + CO2  (cytoplasm)
   Genes: ERR2221158.contigs.RAST.CDS.270 or ERR2221158.contigs.RAST.CDS.1285
   MetaNetX MNXR3346

5. L-2-Amino-6-oxopimelate conversion to 2,3,4,5-Tetrahydrodipicolinate (spontaneous)
   L-2-Amino-6-oxopimelate => H2O + H+ + 2,3,4,5-Tetrahydrodipicolinate  (cytoplasm)
   MetaNetX MNXR15641

Genes: ERR2221158.contigs.RAST.CDS.949, ERR2221158.contigs.RAST.CDS.3677, ERR2221158.contigs.RAST.CDS.3524, ERR2221158.contigs.RAST.CDS.950, ERR2221158.contigs.RAST.CDS.1826, ERR2221158.contigs.RAST.CDS.270, ERR2221158.contigs.RAST.CDS.1285